AGORA2 Clostridium botulinum A2 str Kyoto: Pyrimidine catabolism
Organism: Clostridium botulinum A2 str Kyoto
16 reactions and 24 genes.

1. dCMP deaminase irreversible
   dCMP + H2O + H+ => dUMP + Ammonium  (cytosol)
   Genes: CLM_RS00865

2. 5-Nucleotidase (dUMP), EC 3.1.3.5, 3.1.3.89
   dUMP + H2O => Deoxyuridine + phosphate  (cytosol)
   Genes: CLM_RS01325

3. dCTP aminohydrolase (dUMP-forming)
   dCTP + 2 H2O => dUMP + Ammonium + Diphosphate  (cytosol)
   Genes: WP_003357963.1 or WP_003355957.1 or CLM_RS15755 or WP_003357307.1 or CLM_RS18110

4. Deoxycytidine Deaminase, EC 3.5.4.5
   Deoxycytidine + H2O + H+ => Deoxyuridine + Ammonium  (cytosol)
   Genes: (CLM_RS18110 or WP_003357307.1 or CLM_RS15755 or WP_003355957.1 or WP_003357963.1) or CLM_RS06240

5. NAD dependent dihydoorotic acid dehydrogenase
   (S)-dihydroorotate + NAD+ => H+ + NADH + Orotate  (cytosol)
   Genes: 536232.3.3469_11.peg or 536232.3.3470_10.peg

6. Dihydropyrimidinase (5, 6-Dihydrouracil), EC 3.5.2.2
   5,6-dihydrouracil + H2O => N-carbamoyl-beta-alaninate + H+  (cytosol)
   Genes: WP_003357916.1 or (CLM_RS01735 or CLM_RS15285 or CLM_RS04410)

7. B-Ureidopropionase, EC 3.5.1.6
   N-carbamoyl-beta-alaninate + H2O + 2 H+ => beta-alanine + CO2 + Ammonium  (cytosol)
   Genes: CLM_RS03460

8. Dihydropyrimidinase (Dihydrothymine), EC 3.5.2.2
   5,6-dihydrothymine + H2O => 3-Ureidoisobutyrate + H+  (cytosol)
   Genes: WP_003357916.1 or (CLM_RS15285 or CLM_RS01735 or CLM_RS04410)

9. Beta-Ureidopropionase (D-3-Amino-Isobutanoate Forming)
   3-Ureidoisobutyrate + H2O + 2 H+ => D-3-Amino-isobutanoate + CO2 + Ammonium  (cytosol)
   Genes: CLM_RS03460

10. Dihydrothymin Dehydrogenase (NADP), EC 1.3.1.2
   5,6-dihydrothymine + NADP+ <=> H+ + NADPH + Thymine  (cytosol)
   Genes: CLM_RS15030

11. dihydrouracil dehydrogenase (NADP) irreversible
   5,6-dihydrouracil + NADP+ => H+ + NADPH + uracil  (cytosol)
   Genes: CLM_RS15030

12. Pyrimidine-Nucleoside Phosphorylase (Uracil), EC 2.4.2.2, 2.4.2.3
   phosphate + Uridine <=> alpha-D-Ribose 1-phosphate + uracil  (cytosol)
   Genes: CLM_RS09580 or WP_012703822.1

13. pyrimidine nucleoside phosphorylase cytosine, EC 2.4.2.2
   cytosine + alpha-D-Ribose 1-phosphate <=> Cytidine + phosphate  (cytosol)
   Genes: CLM_RS09580 or WP_012703822.1

14. Cytidine Deaminase, EC 3.5.4.5
   Cytidine + H2O + H+ => Ammonium + Uridine  (cytosol)
   Genes: (WP_003357963.1 or CLM_RS15755 or WP_003357307.1 or CLM_RS18110 or WP_003355957.1) or CLM_RS06240

15. DUTP Diphosphatase, EC 3.6.1.-, 3.6.1.23, 3.6.1.9
   dUTP + H2O => dUMP + H+ + Diphosphate  (cytosol)
   Genes: CLM_RS06545 or (WP_012704758.1 or WP_003357212.1 or CLM_RS01810 or CLM_RS02285)

16. P1,P4-Bis(5-nucleosyl)-tetraphosphate nucleotidohydrolase, EC 3.6.1.17
   H2O + P1,P4-Bis(5-uridyl) tetraphosphate; UppppU <=> 2 H+ + UMP + UTP  (cytosol)
   Genes: CLM_RS07030